One subsystem of Bacteroides ovatus SD CMC 3f (cgj-tang/MAMBO_MCMC_run), a genome-scale metabolic model of Bacteroides ovatus SD CMC 3f: 4 reactions and 10 genes.
The model file names no subsystems; reactions are grouped by the subsystem or pathway that their identifiers have in BiGG, VMH, KEGG or MetaCyc, so a group may be only a fragment of its pathway.

reaction | equation | compartment | EC | gene rule | PMID
acetyl-CoA carboxylase | Acetyl-CoA + ATP + Bicarbonate -> ADP + H+ + Malonyl-CoA + phosphate | cytosol | 6.4.1.2 | 0000000.0.peg.1383 or (0000000.0.peg.3913 and 0000000.0.peg.5182) | -
Malonyl-CoA-ACP transacylase | acyl carrier protein + Malonyl-CoA <-> CoA + Malonyl-[acyl-carrier protein] | cytosol | 2.3.1.85 | 0000000.0.peg.1797 | -
beta-ketoacyl-ACP synthase | Acetyl-ACP + H+ + Malonyl-[acyl-carrier protein] -> acyl carrier protein + Acetoacetyl-ACP + CO2 | cytosol | 2.3.1.41 | (0000000.0.peg.369 and 0000000.0.peg.582) or (0000000.0.peg.369 and 0000000.0.peg.968) or (0000000.0.peg.3707 and 0000000.0.peg.3713 and 0000000.0.peg.3715 and 0000000.0.peg.582 and 0000000.0.peg.968) or (0000000.0.peg.3715 and 0000000.0.peg.968) | -
Acetyl-CoA ACP transacylase | acyl carrier protein + Acetyl-CoA <-> Acetyl-ACP + CoA | cytosol | 2.3.1.38 | (0000000.0.peg.369 and 0000000.0.peg.582) or (0000000.0.peg.369 and 0000000.0.peg.968) or (0000000.0.peg.3713 and 0000000.0.peg.3715 and 0000000.0.peg.582 and 0000000.0.peg.968) or (0000000.0.peg.3715 and 0000000.0.peg.968) | -

Subsystem: Membrane Lipid Metabolism